Pathway: Nucleotide metabolism - Corynebacterium accolens
KEGG pathway cacc01232
Organism: Corynebacterium accolens (Prokaryotes > Bacteria > Actinomycetota > Corynebacterium)
Derived from the reference map by orthology, which does not show that the pathway is active here.
Class: Pathway map

Deoxyribonucleotide biosynthesis, ADP/GDP/CDP/UDP => dATP/dGTP/dCTP/dUTP (module M00053, complete in this genome):
1. ADP => dADP. dADP + Thioredoxin disulfide + H2O <=> Thioredoxin + ADP (R02017, EC 1.17.4.1). Catalysed by ribonucleoside-diphosphate reductase alpha chain: nrdE2 (CACC_09650); ribonucleoside-diphosphate reductase beta chain: nrdF1 (CACC_09640), nrdF2 (CACC_11520).
2. dADP <=> dATP. ATP + dADP <=> ADP + dATP (R01137, EC 2.7.4.6). Catalysed by nucleoside-diphosphate kinase: ndk (CACC_09240).
3. New starting compound: GDP => dGDP. dGDP + Thioredoxin disulfide + H2O <=> GDP + Thioredoxin (R02019, EC 1.17.4.1). Catalysed by ribonucleoside-diphosphate reductase alpha chain: nrdE2; ribonucleoside-diphosphate reductase beta chain: nrdF1, nrdF2.
4. dGDP <=> dGTP. ATP + dGDP <=> ADP + dGTP (R01857, EC 2.7.4.6). Catalysed by nucleoside-diphosphate kinase: ndk.
5. New starting compound: CDP => dCDP. dCDP + Thioredoxin disulfide + H2O <=> Thioredoxin + CDP (R02024, EC 1.17.4.1). Catalysed by ribonucleoside-diphosphate reductase alpha chain: nrdE2; ribonucleoside-diphosphate reductase beta chain: nrdF1, nrdF2.
6. dCDP <=> dCTP. ATP + dCDP <=> ADP + dCTP (R02326, EC 2.7.4.6). Catalysed by nucleoside-diphosphate kinase: ndk.
7. New starting compound: UDP <=> dUDP. dUDP + Thioredoxin disulfide + H2O <=> Thioredoxin + UDP (R02018, EC 1.17.4.1). Catalysed by ribonucleoside-diphosphate reductase alpha chain: nrdE2; ribonucleoside-diphosphate reductase beta chain: nrdF1, nrdF2.
8. dUDP <=> dUTP. ATP + dUDP <=> ADP + dUTP (R02331, EC 2.7.4.6). Catalysed by nucleoside-diphosphate kinase: ndk.

Pyrimidine deoxyribonucleotide biosynthesis, UDP => dTTP (module M00938, complete in this genome):
1. UDP <=> dUDP. Reaction R02018 (nrdE2, nrdF1, nrdF2), as in step 7 of module M00053.
2. dUDP <=> dUTP. Reaction R02331 (ndk), as in step 8 of module M00053.
3. dUTP => dUMP. dUTP + H2O <=> dUMP + Diphosphate (R02100, EC 3.6.1.23). Catalysed by dUTP diphosphatase: dut (CACC_07190).
4. dUMP => dTMP. dUMP + 5,10-Methylenetetrahydrofolate <=> Dihydrofolate + dTMP (R02101, EC 2.1.1.45). Catalysed by thymidylate synthase: thyA (CACC_04015). Alternatively: 5,10-Methylenetetrahydrofolate + dUMP + NADPH + H+ <=> Tetrahydrofolate + dTMP + NADP+ (R06613, EC 2.1.1.148). Catalysed by thymidylate synthase (FAD): thyX (CACC_07500).
5. dTMP => dTDP. ATP + dTMP <=> ADP + dTDP (R02094, EC 2.7.4.9). Catalysed by dTMP kinase: tmk (CACC_03460).
6. dTDP <=> dTTP. ATP + dTDP <=> ADP + dTTP (R02093, EC 2.7.4.6). Catalysed by nucleoside-diphosphate kinase: ndk.

Guanine ribonucleotide biosynthesis, IMP => GDP,GTP (module M00050, complete in this genome):
1. IMP => Xanthosine 5'-phosphate. IMP + NAD+ + H2O <=> Xanthosine 5'-phosphate + NADH + H+ (R01130, EC 1.1.1.205). Catalysed by IMP dehydrogenase: guaB1 (CACC_02725), CACC_02730.
2. Xanthosine 5'-phosphate => GMP. ATP + Xanthosine 5'-phosphate + Ammonia <=> AMP + Diphosphate + GMP (R01230, EC 6.3.5.2). Catalysed by GMP synthase (glutamine-hydrolysing): guaA (CACC_02735). Alternatively: ATP + Xanthosine 5'-phosphate + L-Glutamine + H2O <=> AMP + Diphosphate + GMP + L-Glutamate (R01231, EC 6.3.5.2). Catalysed by GMP synthase (glutamine-hydrolysing): guaA.
3. GMP <=> GDP. ATP + GMP <=> ADP + GDP (R00332, EC 2.7.4.8). Catalysed by guanylate kinase: gmk (CACC_06790).
4. GDP <=> GTP. ATP + GDP <=> ADP + GTP (R00330, EC 2.7.4.6). Catalysed by nucleoside-diphosphate kinase: ndk.

Adenine ribonucleotide biosynthesis, IMP => ADP,ATP (module M00049, complete in this genome):
1. IMP => N6-(1,2-Dicarboxyethyl)-AMP. GTP + IMP + L-Aspartate <=> GDP + Orthophosphate + N6-(1,2-Dicarboxyethyl)-AMP (R01135, EC 6.3.4.4). Catalysed by adenylosuccinate synthase: purA (CACC_10530).
2. N6-(1,2-Dicarboxyethyl)-AMP => AMP. N6-(1,2-Dicarboxyethyl)-AMP <=> Fumarate + AMP (R01083, EC 4.3.2.2). Catalysed by adenylosuccinate lyase: purB (CACC_10030).
3. AMP <=> ADP. ATP + AMP <=> 2 ADP (R00127, EC 2.7.4.3). Catalysed by adenylate kinase: adk (CACC_02490).
4. ADP <=> ATP. ATP + NDP <=> ADP + Nucleoside triphosphate (R00331, EC 2.7.4.6). Catalysed by nucleoside-diphosphate kinase: ndk.

Adenine ribonucleotide degradation, AMP => Urate (module M00958, partly present):
1. AMP => IMP. Reaction R00181. No gene is listed for this step.
2. IMP => Inosine. IMP + H2O <=> Inosine + Orthophosphate (R01126, EC 3.1.3.5). Catalysed by 5'-nucleotidase: yhcR (CACC_06990); 5'-nucleotidase: nagD (CACC_08590).
3. From the substrate of step 1: AMP => Adenosine. AMP + H2O <=> Adenosine + Orthophosphate (R00183, EC 3.1.3.5). Catalysed by 5'-nucleotidase: yhcR; 5'-nucleotidase: nagD.
4. Adenosine => Inosine. Adenosine + H2O <=> Inosine + Ammonia (R01560, EC 3.5.4.4). Catalysed by adenosine deaminase: CACC_02965; purine-nucleoside/S-methyl-5'-thioadenosine phosphorylase / adenosine deaminase: yfiH (CACC_08180).
5. Inosine <=> Hypoxanthine. Inosine + Orthophosphate <=> Hypoxanthine + alpha-D-Ribose 1-phosphate (R01863, EC 2.4.2.1). Catalysed by purine-nucleoside phosphorylase: deoD (CACC_02085); purine-nucleoside/S-methyl-5'-thioadenosine phosphorylase / adenosine deaminase: yfiH.
6. Hypoxanthine => Xanthine. Reaction R01768 or R01769. No gene is listed for this step.
7. Xanthine => Urate. Reaction R02103 or R02107. No gene is listed for this step.

Pyrimidine ribonucleotide biosynthesis, UMP => UDP/UTP,CDP/CTP (module M00052, partly present):
1. UMP <=> UDP. ATP + UMP <=> ADP + UDP (R00158, EC 2.7.4.22). Catalysed by uridylate kinase: pyrH (CACC_07710).
2. UDP <=> UTP. ATP + UDP <=> ADP + UTP (R00156, EC 2.7.4.6). Catalysed by nucleoside-diphosphate kinase: ndk.
3. UTP => CTP. Reaction R00571 or R00573. No gene is listed for this step.
4. CTP <=> CDP. ATP + CDP <=> ADP + CTP (R00570, EC 2.7.4.6). Catalysed by nucleoside-diphosphate kinase: ndk.

Guanine ribonucleotide degradation, GMP => Urate (module M00959, partly present):
1. GMP => Guanosine. GMP + H2O <=> Guanosine + Orthophosphate (R01227, EC 3.1.3.5). Catalysed by 5'-nucleotidase: yhcR; 5'-nucleotidase: nagD.
2. Guanosine <=> Guanine. Guanosine + Orthophosphate <=> Guanine + alpha-D-Ribose 1-phosphate (R02147, EC 2.4.2.1). Catalysed by purine-nucleoside phosphorylase: deoD; purine-nucleoside/S-methyl-5'-thioadenosine phosphorylase / adenosine deaminase: yfiH.
3. Guanine => Xanthine. Reaction R01676. No gene is listed for this step.
4. Xanthine => Urate. Reaction R02103 or R02107. No gene is listed for this step.

Further reactions:
* AMP => Adenine. AMP + H2O <=> Adenine + D-Ribose 5-phosphate (R00182, EC 3.2.2.4). Catalysed by AMP nucleosidase: amn (CACC_00325).
* Adenine <=> AMP. AMP + Diphosphate <=> Adenine + 5-Phospho-alpha-D-ribose 1-diphosphate (R00190, EC 2.4.2.7). Catalysed by adenine phosphoribosyltransferase: apt (CACC_07000).
* Hypoxanthine => IMP. IMP + Diphosphate <=> Hypoxanthine + 5-Phospho-alpha-D-ribose 1-diphosphate (R01132, EC 2.4.2.8). Catalysed by hypoxanthine phosphoribosyltransferase: hpt (CACC_10295).
* GMP => IMP. IMP + Ammonia + NADP+ <=> GMP + NADPH + H+ (R01134, EC 1.7.1.7). Catalysed by GMP reductase: guaB2 (CACC_10195).
* dGTP => Deoxyguanosine. dGTP + H2O <=> Deoxyguanosine + Triphosphate (R01856, EC 3.1.5.1). Catalysed by dGTPase: dgt (CACC_08830).
* dGMP => Deoxyguanosine. dGMP + H2O <=> Deoxyguanosine + Orthophosphate (R01968, EC 3.1.3.5). Catalysed by 5'-nucleotidase: yhcR; 5'-nucleotidase: nagD.
* Deoxyguanosine <=> Guanine. Deoxyguanosine + Orthophosphate <=> Guanine + 2-Deoxy-D-ribose 1-phosphate (R01969, EC 2.4.2.1). Catalysed by purine-nucleoside phosphorylase: deoD.
* Guanine => GMP. GMP + Diphosphate <=> Guanine + 5-Phospho-alpha-D-ribose 1-diphosphate (R01229, EC 2.4.2.8). Catalysed by hypoxanthine phosphoribosyltransferase: hpt.
* dGMP <=> dGDP. ATP + dGMP <=> ADP + dGDP (R02090, EC 2.7.4.8). Catalysed by guanylate kinase: gmk.
* Uracil => UMP. UMP + Diphosphate <=> Uracil + 5-Phospho-alpha-D-ribose 1-diphosphate (R00966, EC 2.4.2.9). Catalysed by uracil phosphoribosyltransferase: upp (CACC_02995); pyrimidine operon attenuation protein / uracil phosphoribosyltransferase: pyrR (CACC_06825).
* UMP => Uridine. UMP + H2O <=> Uridine + Orthophosphate (R00963, EC 3.1.3.5). Catalysed by 5'-nucleotidase: yhcR; 5'-nucleotidase: nagD.
* Uridine => Uracil. Uridine + H2O <=> Uracil + D-Ribose (R01080, EC 3.2.2.3). Catalysed by inosine/uridine nucleosidase: rihB (CACC_03305).
* CMP => Cytidine. CMP + H2O <=> Cytidine + Orthophosphate (R00511, EC 3.1.3.5). Catalysed by 5'-nucleotidase: yhcR; 5'-nucleotidase: nagD.
* CMP <=> CDP. ATP + CMP <=> ADP + CDP (R00512, EC 2.7.4.25). Catalysed by CMP/dCMP kinase: cmk (CACC_06135).
* Cytidine => Uridine. Cytidine + H2O <=> Uridine + Ammonia (R01878, EC 3.5.4.5). Catalysed by cytidine deaminase: cdd (CACC_03045).
* dUMP => dUDP. ATP + dUMP <=> ADP + dUDP (R02098, EC 2.7.4.9). Catalysed by dTMP kinase: tmk.
* dUMP => Deoxyuridine. dUMP + H2O <=> Deoxyuridine + Orthophosphate (R02102, EC 3.1.3.5). Catalysed by 5'-nucleotidase: yhcR; 5'-nucleotidase: nagD.
* dCMP => Deoxycytidine. dCMP + H2O <=> Deoxycytidine + Orthophosphate (R01664, EC 3.1.3.5). Catalysed by 5'-nucleotidase: yhcR; 5'-nucleotidase: nagD.
* dCMP <=> dCDP. ATP + dCMP <=> ADP + dCDP (R01665, EC 2.7.4.25). Catalysed by CMP/dCMP kinase: cmk.
* Deoxycytidine => Deoxyuridine. Deoxycytidine + H2O <=> Deoxyuridine + Ammonia (R02485, EC 3.5.4.5). Catalysed by cytidine deaminase: cdd.
* dTMP => Thymidine. dTMP + H2O <=> Thymidine + Orthophosphate (R01569, EC 3.1.3.5). Catalysed by 5'-nucleotidase: yhcR; 5'-nucleotidase: nagD.
* Thymidine <=> Thymine. Thymidine + Orthophosphate <=> Thymine + 2-Deoxy-D-ribose 1-phosphate (R01570, EC 2.4.2.4). Catalysed by thymidine phosphorylase: pdp (CACC_03050).
* dTTP => dTMP. dTTP + H2O <=> dTMP + Diphosphate (R11323, EC 3.6.1.-). Catalysed by nucleoside triphosphate pyrophosphatase: yceF (CACC_03095).
* Inosine => Hypoxanthine. Inosine + H2O <=> Hypoxanthine + D-Ribose (R01770, EC 3.2.2.1, 3.2.2.2). Catalysed by purine nucleosidase: rihA1 (CACC_06560); inosine/uridine nucleosidase: rihB.
* Adenosine => Adenine. Adenosine + H2O <=> Adenine + D-Ribose (R01245, EC 3.2.2.1). Catalysed by purine nucleosidase: rihA1.
* Adenosine <=> Adenine. Adenosine + Orthophosphate <=> Adenine + alpha-D-Ribose 1-phosphate (R01561, EC 2.4.2.1). Catalysed by purine-nucleoside phosphorylase: deoD; purine-nucleoside/S-methyl-5'-thioadenosine phosphorylase / adenosine deaminase: yfiH.
* Xanthine => Xanthosine 5'-phosphate. Xanthosine 5'-phosphate + Diphosphate <=> Xanthine + 5-Phospho-alpha-D-ribose 1-diphosphate (R02142, EC 2.4.2.8). Catalysed by hypoxanthine phosphoribosyltransferase: hpt.
* Xanthosine 5'-phosphate => Xanthosine. Xanthosine 5'-phosphate + H2O <=> Xanthosine + Orthophosphate (R02719, EC 3.1.3.5). Catalysed by 5'-nucleotidase: yhcR; 5'-nucleotidase: nagD.
* Xanthosine => Xanthine. Xanthosine + H2O <=> Xanthine + D-Ribose (R02143, EC 3.2.2.1). Catalysed by purine nucleosidase: rihA1.
* Xanthosine <=> Xanthine. Xanthosine + Orthophosphate <=> Xanthine + alpha-D-Ribose 1-phosphate (R02297, EC 2.4.2.1). Catalysed by purine-nucleoside phosphorylase: deoD.
* UTP => UMP. UTP + H2O <=> UMP + Diphosphate (R00662, EC 3.6.1.-). Catalysed by nucleoside triphosphate pyrophosphatase: yceF.
* CTP => CMP. CTP + H2O <=> CMP + Diphosphate (R00515, EC 3.6.1.-). Catalysed by nucleoside triphosphate pyrophosphatase: yceF.
* Guanosine => Guanine. Guanosine + H2O <=> Guanine + D-Ribose (R01677, EC 3.2.2.1). Catalysed by purine nucleosidase: rihA1.
* XTP => Xanthosine 5'-phosphate. XTP + H2O <=> Xanthosine 5'-phosphate + Diphosphate (R02720, EC 3.6.1.66). Catalysed by XTP/dITP diphosphohydrolase: CACC_09575.
* dIDP <=> dITP. ATP + dIDP <=> ADP + dITP (R03530, EC 2.7.4.6). Catalysed by nucleoside-diphosphate kinase: ndk.
* dITP => 2'-Deoxyinosine 5'-phosphate. dITP + H2O <=> 2'-Deoxyinosine 5'-phosphate + Diphosphate (R03531, EC 3.6.1.66). Catalysed by XTP/dITP diphosphohydrolase: CACC_09575.
* 2'-Deoxyinosine 5'-phosphate => Deoxyinosine. 2'-Deoxyinosine 5'-phosphate + H2O <=> Deoxyinosine + Orthophosphate (R12958, EC 3.1.3.5). Catalysed by 5'-nucleotidase: yhcR; 5'-nucleotidase: nagD.
* Deoxyinosine <=> Hypoxanthine. Deoxyinosine + Orthophosphate <=> Hypoxanthine + 2-Deoxy-D-ribose 1-phosphate (R02748, EC 2.4.2.1). Catalysed by purine-nucleoside phosphorylase: deoD.
* IDP <=> ITP. ATP + IDP <=> ADP + ITP (R00722, EC 2.7.4.6). Catalysed by nucleoside-diphosphate kinase: ndk.
* dAMP <=> dADP. ATP + dAMP <=> ADP + dADP (R01547, EC 2.7.4.3). Catalysed by adenylate kinase: adk.
* dAMP => Deoxyadenosine. dAMP + H2O <=> Deoxyadenosine + Orthophosphate (R02088, EC 3.1.3.5). Catalysed by 5'-nucleotidase: yhcR; 5'-nucleotidase: nagD.
* Deoxyadenosine => Deoxyinosine. Deoxyadenosine + H2O <=> Deoxyinosine + Ammonia (R02556, EC 3.5.4.4). Catalysed by adenosine deaminase: CACC_02965.
* Deoxyadenosine <=> Adenine. Deoxyadenosine + Orthophosphate <=> Adenine + 2-Deoxy-D-ribose 1-phosphate (R02557, EC 2.4.2.1). Catalysed by purine-nucleoside phosphorylase: deoD.

Modules complete in this genome:
* Adenine ribonucleotide biosynthesis, IMP => ADP,ATP (M00049)
* Guanine ribonucleotide biosynthesis, IMP => GDP,GTP (M00050)
* Deoxyribonucleotide biosynthesis, ADP/GDP/CDP/UDP => dATP/dGTP/dCTP/dUTP (M00053)
* Pyrimidine deoxyribonucleotide biosynthesis, UDP => dTTP (M00938)
